Glycerophospholipid metabolism in an organism or community that the file does not name
Subsystem of allOutput (diCenzo-GC/S_meliloti_pSymA_swapping), a genome-scale metabolic model of an organism or community that the file does not name. It holds 6 reactions and 7 genes.
The model file names no subsystems; reactions are grouped by the subsystem or pathway that their identifiers have in BiGG, VMH, KEGG or MetaCyc, so a group may be only a fragment of its pathway.

reaction | equation | compartment | EC | gene rule | PMID
sn-Glycero-3-phosphocholine glycerophosphohydrolase | H2O + Glycerophosphocholine -> Glycerol-3-phosphate + Choline | cytosol | 3.1.4.2, 3.1.4.46 | (smc00620 or smc02104 or smc03129 or smc02646) or ((smc00620 or smc02104 or smc03129 or smc02646)) | -
sn-Glycerol-3-phosphate:NAD+ 2-oxidoreductase | NAD + Glycerol-3-phosphate <-> NADH + H+ + Glycerone-phosphate | cytosol | 1.1.1.8, 1.1.1.94 | smc03229 or (smc03229) | -
sn-Glycerol-3-phosphate:NADP+ 2-oxidoreductase | NADP + Glycerol-3-phosphate <-> NADPH + H+ + Glycerone-phosphate | cytosol | 1.1.1.94 | smc03229 or (smc03229) | -
sn-Glycerol-3-phosphate:(acceptor) 2-oxidoreductase | FAD + Glycerol-3-phosphate <-> FADH2 + Glycerone-phosphate | cytosol | 1.1.5.3, 1.1.99.5 | smc02520 or (smc02520) | -
CDP-diacylglycerol:choline O-phosphatidyltransferase | Choline + CDP-1,2-dioctadec-11-enoylglycerol <-> Lecithin + CMP | cytosol | 2.7.8.24 | smc00247 or smc00247 | -
sn-Glycero-3-phosphoethanolamine glycerophosphohydrolase | H2O + Glycerophosphoethanolamine -> Glycerol-3-phosphate + Aminoethanol | cytosol | 3.1.4.2, 3.1.4.46 | (smc00620 or smc02104 or smc03129 or smc02646) or ((smc00620 or smc02104 or smc03129 or smc02646)) | -